One subsystem of filtered-Reactions.tbl (DriesClose/Validation-PaRMMoSaHN), a genome-scale metabolic model of an organism or community that the file does not name: 35 reactions and 13 genes.

1. 2-phospho-D-glycerate hydro-lyase (phosphoenolpyruvate-forming), EC 4.2.1.11
   2-Phospho-D-glycerate <=> H2O + Phosphoenolpyruvate  (cytosol)
   Genes: BCPNCO_03815

2. ATP:pyruvate 2-O-phosphotransferase, EC 2.7.1.40
   H+ + ADP + Phosphoenolpyruvate => Pyruvate + ATP  (cytosol)
   Genes: BCPNCO_02830 or BCPNCO_05470

3. GTP:pyruvate 2-O-phosphotransferase, EC 2.7.1.40
   H+ + Phosphoenolpyruvate + GDP => Pyruvate + GTP  (cytosol)
   Genes: BCPNCO_02830 or BCPNCO_05470

4. CTP:pyruvate 2-O-phosphotransferase, EC 2.7.1.40
   H+ + Phosphoenolpyruvate + CDP => Pyruvate + CTP  (cytosol)
   Genes: BCPNCO_02830 or BCPNCO_05470

5. CTP:D-fructose-6-phosphate 1-phosphotransferase, EC 2.7.1.11
   CTP + D-fructose-6-phosphate => H+ + CDP + D-fructose-1,6-bisphosphate  (cytosol)
   Genes: BCPNCO_02825

6. D-fructose-1,6-bisphosphate D-glyceraldehyde-3-phosphate-lyase (glycerone-phosphate-forming), EC 4.1.2.13, 4.1.2.7
   D-fructose-1,6-bisphosphate <=> Glycerone-phosphate + Glyceraldehyde3-phosphate  (cytosol)
   Genes: BCPNCO_04390 or BCPNCO_19440

7. D-glyceraldehyde-3-phosphate aldose-ketose-isomerase, EC 5.3.1.1
   Glyceraldehyde3-phosphate <=> Glycerone-phosphate  (cytosol)
   Genes: BCPNCO_03805

8. Sedoheptulose 1,7-bisphosphate D-glyceraldehyde-3-phosphate-lyase, EC 4.1.2.13, 4.1.2.7
   Sedoheptulose 1,7-bisphosphate <=> Glycerone-phosphate + D-Erythrose4-phosphate  (cytosol)
   Genes: BCPNCO_04390 or BCPNCO_19440

9. D-Fructose 1-phosphate D-glyceraldehyde-3-phosphate-lyase, EC 4.1.2.13, 4.1.2.7
   D-fructose-1-phosphate <=> Glycerone-phosphate + D-Glyceraldehyde  (cytosol)
   Genes: BCPNCO_04390 or BCPNCO_19440

10. beta-D-fructose-1,6-bisphosphate D-glyceraldehyde-3-phosphate-lyase (glycerone-phosphate-forming), EC 4.1.2.13, 4.1.2.7
   1,6-di-O-phosphonato-beta-D-fructofuranose <=> Glycerone-phosphate + Glyceraldehyde3-phosphate  (cytosol)
   Genes: BCPNCO_04390 or BCPNCO_19440

11. D-glyceraldehyde 3-phosphate:NADP+ oxidoreductase, EC 1.2.1.9
   H2O + NADP + Glyceraldehyde3-phosphate => 2 H+ + NADPH + 3-Phosphoglycerate  (cytosol)
   Genes: BCPNCO_18690

12. ATP:3-phospho-D-glycerate 1-phosphotransferase, EC 2.7.2.3
   ATP + 3-Phosphoglycerate <=> ADP + 1,3-Bisphospho-D-glycerate  (cytosol)
   Genes: BCPNCO_03800

13. D-Glyceraldehyde-3-phosphate:NAD+ oxidoreductase(phosphorylating), EC 1.2.1.12
   Phosphate + NAD + Glyceraldehyde3-phosphate <=> H+ + NADH + 1,3-Bisphospho-D-glycerate  (cytosol)
   Genes: BCPNCO_03795

14. 2-Phospho-D-glycerate 2,3-phosphomutase, EC 5.4.2.12
   2-Phospho-D-glycerate <=> 3-Phosphoglycerate  (cytosol)
   Genes: BCPNCO_03810 or BCPNCO_14045

15. CTP:Sedoheptulose 7-phosphate 1-phosphotransferase, EC 2.7.1.11
   CTP + Sedoheptulose7-phosphate => H+ + CDP + Sedoheptulose 1,7-bisphosphate  (cytosol)
   Genes: BCPNCO_02825

16. CTP:D-Tagatose 6-phosphate 1-phosphotransferase, EC 2.7.1.11
   CTP + D-Tagatose 6-phosphate => H+ + CDP + D-Tagatose 1,6-biphosphate  (cytosol)
   Genes: BCPNCO_02825

17. CTP:D-fructose-6-phosphate 1-phosphotransferase, EC 2.7.1.11
   CTP + 6-O-phosphonato-beta-D-fructofuranose => H+ + CDP + 1,6-di-O-phosphonato-beta-D-fructofuranose  (cytosol)
   Genes: BCPNCO_02825

18. UTP:pyruvate 2-O-phosphotransferase, EC 2.7.1.40
   H+ + UDP + Phosphoenolpyruvate => Pyruvate + UTP  (cytosol)
   Genes: BCPNCO_02830 or BCPNCO_05470

19. UTP:D-fructose-6-phosphate 1-phosphotransferase, EC 2.7.1.11
   UTP + D-fructose-6-phosphate => H+ + UDP + D-fructose-1,6-bisphosphate  (cytosol)
   Genes: BCPNCO_02825

20. UTP:Sedoheptulose 7-phosphate 1-phosphotransferase, EC 2.7.1.11
   UTP + Sedoheptulose7-phosphate => H+ + UDP + Sedoheptulose 1,7-bisphosphate  (cytosol)
   Genes: BCPNCO_02825

21. UTP:D-Tagatose 6-phosphate 1-phosphotransferase, EC 2.7.1.11
   UTP + D-Tagatose 6-phosphate => H+ + UDP + D-Tagatose 1,6-biphosphate  (cytosol)
   Genes: BCPNCO_02825

22. UTP:D-fructose-6-phosphate 1-phosphotransferase, EC 2.7.1.11
   UTP + 6-O-phosphonato-beta-D-fructofuranose => H+ + UDP + 1,6-di-O-phosphonato-beta-D-fructofuranose  (cytosol)
   Genes: BCPNCO_02825

23. ITP:pyruvate 2-O-phosphotransferase, EC 2.7.1.40
   H+ + Phosphoenolpyruvate + IDP => Pyruvate + ITP  (cytosol)
   Genes: BCPNCO_02830 or BCPNCO_05470

24. ITP:D-fructose-6-phosphate 1-phosphotransferase, EC 2.7.1.11
   ITP + D-fructose-6-phosphate => H+ + IDP + D-fructose-1,6-bisphosphate  (cytosol)
   Genes: BCPNCO_02825

25. ITP:Sedoheptulose 7-phosphate 1-phosphotransferase, EC 2.7.1.11
   ITP + Sedoheptulose7-phosphate => H+ + IDP + Sedoheptulose 1,7-bisphosphate  (cytosol)
   Genes: BCPNCO_02825

26. ITP:D-Tagatose 6-phosphate 1-phosphotransferase, EC 2.7.1.11
   ITP + D-Tagatose 6-phosphate => H+ + IDP + D-Tagatose 1,6-biphosphate  (cytosol)
   Genes: BCPNCO_02825

27. ITP:D-fructose-6-phosphate 1-phosphotransferase, EC 2.7.1.11
   ITP + 6-O-phosphonato-beta-D-fructofuranose => H+ + IDP + 1,6-di-O-phosphonato-beta-D-fructofuranose  (cytosol)
   Genes: BCPNCO_02825

28. dATP:pyruvate 2-O-phosphotransferase, EC 2.7.1.40
   H+ + Phosphoenolpyruvate + dADP => Pyruvate + dATP  (cytosol)
   Genes: BCPNCO_02830 or BCPNCO_05470

29. dGTP:pyruvate 2-O-phosphotransferase, EC 2.7.1.40
   H+ + Phosphoenolpyruvate + dGDP => Pyruvate + dGTP  (cytosol)
   Genes: BCPNCO_02830 or BCPNCO_05470

30. NTP:pyruvate O2-phosphotransferase, EC 2.7.1.40
   H+ + Phosphoenolpyruvate + NDP => Pyruvate + NTP  (cytosol)
   Genes: BCPNCO_02830 or BCPNCO_05470

31. ATP:D-fructose-6-phosphate 1-phosphotransferase, EC 2.7.1.11
   ATP + D-fructose-6-phosphate => H+ + ADP + D-fructose-1,6-bisphosphate  (cytosol)
   Genes: BCPNCO_02825

32. ATP:Sedoheptulose 7-phosphate 1-phosphotransferase, EC 2.7.1.11
   ATP + Sedoheptulose7-phosphate => H+ + ADP + Sedoheptulose 1,7-bisphosphate  (cytosol)
   Genes: BCPNCO_02825

33. ATP:D-tagatose-6-phosphate 1-phosphotransferase, EC 2.7.1.11
   ATP + D-Tagatose 6-phosphate => H+ + ADP + D-Tagatose 1,6-biphosphate  (cytosol)
   Genes: BCPNCO_02825 or BCPNCO_15085

34. 3-Phospho-D-erythronate hydro-lyase, EC 4.2.1.11
   3-Phospho-D-erythronate <=> H2O + Phosphoenol-4-deoxy-3-tetrulosonate  (cytosol)
   Genes: BCPNCO_03815

35. ATP:D-fructose-6-phosphate 1-phosphotransferase, EC 2.7.1.11
   ATP + 6-O-phosphonato-beta-D-fructofuranose => H+ + ADP + 1,6-di-O-phosphonato-beta-D-fructofuranose  (cytosol)
   Genes: BCPNCO_02825

Genes: BCPNCO_02830, BCPNCO_05470, BCPNCO_03815, BCPNCO_02825, BCPNCO_03805, BCPNCO_18690, BCPNCO_03795, BCPNCO_04390, BCPNCO_19440, BCPNCO_03800, BCPNCO_03810, BCPNCO_14045, BCPNCO_15085

Subsystem: glycolysis IV (plant cytosol)